ReconX (opencobra/cobratoolbox): Linoleate metabolism
Organism: an organism or community that the file does not name
20 reactions and 3 genes.

1. RE3258_EndoplasmicReticulum, EC 3.3.2.9, 3.3.2.10
   H2O + 12(13)-EpOME ⇌ 12,13-hydroxyoctadec-9(Z)-enoate  (endoplasmic reticulum)
   Genes: '2052;2053'

2. RE3260_EndoplasmicReticulum, EC 2.4.1.17
   UDP-D-glucuronate + 12,13-hydroxyoctadec-9(Z)-enoate → UDP + 12-hydroxy-13-O-D-glucuronoside-octadec-9Z-enoate  (endoplasmic reticulum)
   Genes: '7362;7363;7364;7365;7366;7367;10720;10941;54490;54575;54576;54577;54578;54579;54600;54657;54658;54659;79799;167127'

3. RE3264_EndoplasmicReticulum, EC 2.4.1.17
   UDP-D-glucuronate + 12,13-hydroxyoctadec-9(Z)-enoate → UDP + 12-O-D-glucuronoside-13-hydroxyoctadec-9Z-enoate  (endoplasmic reticulum)
   Genes: '7362;7363;7364;7365;7366;7367;10720;10941;54490;54575;54576;54577;54578;54579;54600;54657;54658;54659;79799;167127'

4. RE3258_Peroxisome, EC 3.3.2.9, 3.3.2.10
   H2O + 12(13)-EpOME ⇌ 12,13-hydroxyoctadec-9(Z)-enoate  (peroxisome)
   Genes: '2052;2053'

5. RE3259_EndoplasmicReticulum, EC 3.3.2.9, 3.3.2.10
   H2O + 9(10)-EpOME ⇌ 9,10-hydroxyoctadec-12(Z)-enoate  (endoplasmic reticulum)
   Genes: '2052;2053'

6. RE3261_EndoplasmicReticulum, EC 2.4.1.17
   UDP-D-glucuronate + 9,10-hydroxyoctadec-12(Z)-enoate → UDP + 9-hydroxy-10-O-D-glucuronoside-12Z-octadecenoate  (endoplasmic reticulum)
   Genes: '7362;7363;7364;7365;7366;7367;10720;10941;54490;54575;54576;54577;54578;54579;54600;54657;54658;54659;79799;167127'

7. RE3265_EndoplasmicReticulum, EC 2.4.1.17
   UDP-D-glucuronate + 9,10-hydroxyoctadec-12(Z)-enoate → UDP + 10-hydroxy-octadec-12Z-enoate-9-beta-D-glucuronide  (endoplasmic reticulum)
   Genes: '7362;7363;7364;7365;7366;7367;10720;10941;54490;54575;54576;54577;54578;54579;54600;54657;54658;54659;79799;167127'

8. RE3259_Peroxisome, EC 3.3.2.9, 3.3.2.10
   H2O + 9(10)-EpOME ⇌ 9,10-hydroxyoctadec-12(Z)-enoate  (peroxisome)
   Genes: '2052;2053'

9. RE3409
   dioxygen + H+ + linoleate → 11-HpODE  (cytosol)
   Genes: ''

10. RE3410
   hydroxyl radical + 9,10-12,13-diepoxy-octadecanoate ⇌ H2O + 12,13-epoxy-9-alkoxy-10E-octadecenoate  (cytosol)
   Genes: ''

11. RE3408
   12,13-epoxy-9-alkoxy-10E-octadecenoate ⇌ trans-4,5-epoxy-2(E)-decenal + octanoate radical  (cytosol)
   Genes: ''

12. RE3411
   H2O + 13(S)-HPODE ⇌ 4-hydroperoxy-2-nonenal + Nonanoic acid  (cytosol)
   Genes: ''

13. RE2346
   4-hydroperoxy-2-nonenal ⇌ H2O + 4-oxo-2-nonenal  (cytosol)
   Genes: ''

14. RE3420
   1-hydroperoxy-8-carboxyoctyl 3,4-epoxynon-(2E)-enyl ether ⇌ 2 H+ + 4-oxo-2-nonenal + Azelaic acid  (cytosol)
   Genes: ''

15. RE3417
   1-hydroperoxy-8-carboxyoctyl 3,4-epoxynon-(2E)-enyl ether ⇌ 3,4-epoxynonanal + Azelaic acid  (cytosol)
   Genes: ''

16. RE3413
   4-hydroxy-2-nonenal ⇌ 3,4-epoxynonanal  (cytosol)
   Genes: ''

17. RE3412
   dioxygen + 9,10-12,13-diepoxy-octadecanoate → 1-hydroperoxy-8-carboxyoctyl 3,4-epoxynon-(2E)-enyl ether  (cytosol)
   Genes: ''

18. RE3414
   13-oxy radical-octadecadienoate ⇌ H+ + pentyl radical + 13-oxo-9Z,11E-tridecadienoate  (cytosol)
   Genes: ''

19. RE3415
   13-oxy radical-octadecadienoate ⇌ H+ + 12,13-epoxylinoleic acid radical  (cytosol)
   Genes: ''

20. RE3407
   dioxygen + H+ + L-ascorbic acid + 12,13-epoxylinoleic acid radical → Monodehydroascorbate + 12,13-epoxy-9-hydroperoxy-10E-octadecenoate  (cytosol)
   Genes: ''